SRR9222121.asm1 (Gibbons-Lab/2021_microbiome_course_data): Pyruvate metabolism
Organism: an organism or community that the file does not name
20 reactions and 24 genes.
The model file names no subsystems; reactions are grouped by the subsystem or pathway that their identifiers have in BiGG, VMH, KEGG or MetaCyc, so a group may be only a fragment of its pathway.

- Acetate + ATP ⇌ Acetyl-adenylate + Diphosphate in the cytosol. AADb, encoded by k141_1065_1.
- Acetyl-adenylate + Coenzyme A ⇌ Acetyl-CoA + AMP in the cytosol. AADa, encoded by k141_1065_1.
- Acetaldehyde + Coenzyme A + Nicotinamide adenine dinucleotide ⇌ Acetyl-CoA + H+ + Nicotinamide adenine dinucleotide - reduced in the cytosol. Acetaldehyde dehydrogenase (acetylating) (EC 1.2.1.10), encoded by k141_1138_26 or k141_654_33 or k141_769_79.
- Acetyl-CoA + Phosphate ⇌ Acetyl phosphate + Coenzyme A in the cytosol. Phosphotransacetylase (EC 2.3.1.8), encoded by k141_1138_58 or k141_1216_28.
- Acetate + ATP ⇌ Acetyl phosphate + ADP in the cytosol. Acetate kinase (EC 2.7.2.1, 2.7.2.15), encoded by k141_974_55.
- Acetate + ATP + Coenzyme A → Acetyl-CoA + AMP + Diphosphate in the cytosol. Acetyl-CoA synthetase (EC 6.2.1.1), encoded by k141_1065_1 or k141_507_3.
- L-Lactaldehyde + Nicotinamide adenine dinucleotide ⇌ H+ + Methylglyoxal + Nicotinamide adenine dinucleotide - reduced in the cytosol. Alcohol dehydrogenase (L-lactaldehyde) (EC 1.1.1.21, 1.1.1.6, 1.1.1.78), encoded by k141_76_79.
- H2O + Methylglyoxal + Nicotinamide adenine dinucleotide → 2 H+ + Nicotinamide adenine dinucleotide - reduced + Pyruvate in the cytosol. PANO, encoded by k141_778_47.
- D-3-Amino-isobutanoate + Pyruvate ⇌ 2-Methyl-3-oxopropanoate + L-Alanine in the cytosol. D3AIBT, no gene assigned.
- D-Lactate + Nicotinamide adenine dinucleotide ⇌ H+ + Nicotinamide adenine dinucleotide - reduced + Pyruvate in the cytosol. D-lactate dehydrogenase (EC 1.1.1.28), encoded by k141_76_83 or k141_881_2.
- Coenzyme A + Pyruvate → Acetyl-CoA + Formate in the cytosol. Pyruvate formate lyase (EC 2.3.1.54), encoded by k141_1216_40 or k141_1216_41 or k141_1248_231 or (k141_1216_40 and k141_1216_41).
- Coenzyme A + Flavodoxin (oxidized) - obsolete + H+ + Pyruvate → Acetyl-CoA + CO2 + Flavodoxin (reduced) - obsolete in the cytosol. Pyruvate flavodoxin oxidoreductase (EC 1.2.7.-, 1.2.7.1), encoded by k141_654_103.
- Acetol cytosol + H+ + Nicotinamide adenine dinucleotide phosphate - reduced → (S)-Propane-1,2-diol + Nicotinamide adenine dinucleotide phosphate in the cytosol. Aldose reductase (acetol), encoded by k141_1119_2 or k141_1138_26.
- Reduced glutathione + D-Lactaldehyde + Nicotinamide adenine dinucleotide ⇌ H+ + (R)-S-Lactoylglutathione + Nicotinamide adenine dinucleotide - reduced in the cytosol. D-Lactaldehyde NAD+ oxidoreductase (glutathione-formylating), no gene assigned.
- 2 Ferricytochrome c C42H52FeN8O6S2 + L-Lactate → 2 Ferrocytochrome c C42H53FeN8O6S2 + Pyruvate in the cytosol. L LACD, no gene assigned.
- L-Lactate ⇌ D-Lactate in the cytosol. Lactate racemase (EC 5.1.2.1), encoded by k141_660_2 or k141_893_48.
- ATP [cytosol] + H2O [cytosol] + Sodium [cytosol] → ADP [cytosol] + H+ [cytosol] + Sodium [extracellular space] + Phosphate [cytosol]. Sodium transport out via ABC system (EC 3.6.3.15, 3.6.3.7), encoded by k141_654_158 or k141_762_16.
- H+ + Oxaloacetate → CO2 + Pyruvate in the cytosol. Oxaloacetate decarboxylase (EC 1.1.1.38, 1.1.1.40, 4.1.1.3), encoded by k141_1138_58 or k141_76_17.
- Acetaldehyde + H+ + Nicotinamide adenine dinucleotide - reduced ⇌ Ethanol + Nicotinamide adenine dinucleotide in the cytosol. Alcohol dehydrogenase  reverse rxn  acetaldehyde   ethanol (EC 1.1.1.1, 1.1.1.71), encoded by k141_1261_40.
- Ethanol + Nicotinamide adenine dinucleotide ⇌ Acetaldehyde + H+ + Nicotinamide adenine dinucleotide - reduced in the cytosol. Alcohol dehydrogenase (ethanol) (EC 1.1.1.1, 1.1.1.71), encoded by k141_1138_26 or k141_1261_40 or k141_141_30 or k141_654_33 or k141_769_79.